Pathway: Purine metabolism - Micromonospora sp. FIMYZ51
KEGG pathway micf00230
Organism: Micromonospora sp. FIMYZ51 (Prokaryotes > Bacteria > Actinomycetota > Micromonospora)
The steps and any description are KEGG's general ones. This genome's genes are matched to them by orthology.
Only part of this genome's gene assignments is listed here.
Class: Metabolism > Nucleotide metabolism

[Adenine ribonucleotide biosynthesis, IMP => ADP,ATP (module M00049, complete in this genome)]
Step 1: IMP => N6-(1,2-Dicarboxyethyl)-AMP. Reaction R01135.
Step 2: N6-(1,2-Dicarboxyethyl)-AMP => AMP. N6-(1,2-Dicarboxyethyl)-AMP <=> Fumarate + AMP (R01083, EC 4.3.2.2). Catalysed by adenylosuccinate lyase: purB (QQG74_00865).
Step 3: AMP <=> ADP. Reaction R00127 or R00333.
Step 4: ADP <=> ATP. ATP + NDP <=> ADP + Nucleoside triphosphate (R00331, EC 2.7.4.6). Catalysed by nucleoside-diphosphate kinase: ndk (QQG74_25395).

[De novo purine biosynthesis, PRPP + glutamine => IMP (module M00048, partly present)]
Step 1: 5-Phospho-alpha-D-ribose 1-diphosphate + L-Glutamine => 5-Phosphoribosylamine. 5-Phosphoribosylamine + Diphosphate + L-Glutamate <=> L-Glutamine + 5-Phospho-alpha-D-ribose 1-diphosphate + H2O (R01072, EC 2.4.2.14). Catalysed by amidophosphoribosyltransferase: purF (QQG74_00910).
Step 2: 5-Phosphoribosylamine => 5'-Phosphoribosylglycinamide. ATP + 5-Phosphoribosylamine + Glycine <=> ADP + Orthophosphate + 5'-Phosphoribosylglycinamide (R04144, EC 6.3.4.13). Catalysed by phosphoribosylamine---glycine ligase: purD (QQG74_00780).
Step 3: 5'-Phosphoribosylglycinamide => 5'-Phosphoribosyl-N-formylglycinamide. Reaction R04325 or R06974.
Step 4: 5'-Phosphoribosyl-N-formylglycinamide => 2-(Formamido)-N1-(5'-phosphoribosyl)acetamidine. ATP + 5'-Phosphoribosyl-N-formylglycinamide + L-Glutamine + H2O <=> ADP + Orthophosphate + 2-(Formamido)-N1-(5'-phosphoribosyl)acetamidine + L-Glutamate (R04463, EC 6.3.5.3). Catalysed by phosphoribosylformylglycinamidine synthase subunit PurS: purS (QQG74_00880); phosphoribosylformylglycinamidine synthase subunit PurQ / glutaminase: purQ (QQG74_00885); phosphoribosylformylglycinamidine synthase subunit PurL: purL (QQG74_00890).
Step 5: 2-(Formamido)-N1-(5'-phosphoribosyl)acetamidine => Aminoimidazole ribotide. ATP + 2-(Formamido)-N1-(5'-phosphoribosyl)acetamidine <=> ADP + Orthophosphate + Aminoimidazole ribotide (R04208, EC 6.3.3.1). Catalysed by phosphoribosylformylglycinamidine cyclo-ligase: purM (QQG74_00915).
Step 6: Aminoimidazole ribotide => 5-Carboxyamino-1-(5-phospho-D-ribosyl)imidazole. Reaction R07404.
Step 7: 5-Carboxyamino-1-(5-phospho-D-ribosyl)imidazole <=> 1-(5-Phospho-D-ribosyl)-5-amino-4-imidazolecarboxylate (R07405, EC 5.4.99.18). Catalysed by 5-(carboxyamino)imidazole ribonucleotide mutase: purE (QQG74_04870).
Step 8: 1-(5-Phospho-D-ribosyl)-5-amino-4-imidazolecarboxylate <=> 1-(5'-Phosphoribosyl)-5-amino-4-(N-succinocarboxamide)-imidazole. Reaction R04591.
Step 9: 1-(5'-Phosphoribosyl)-5-amino-4-(N-succinocarboxamide)-imidazole <=> 1-(5'-Phosphoribosyl)-5-amino-4-imidazolecarboxamide. 1-(5'-Phosphoribosyl)-5-amino-4-(N-succinocarboxamide)-imidazole <=> Fumarate + 1-(5'-Phosphoribosyl)-5-amino-4-imidazolecarboxamide (R04559, EC 4.3.2.2). Catalysed by adenylosuccinate lyase: purB.
Step 10: 1-(5'-Phosphoribosyl)-5-amino-4-imidazolecarboxamide => 1-(5'-Phosphoribosyl)-5-formamido-4-imidazolecarboxamide. 10-Formyltetrahydrofolate + 1-(5'-Phosphoribosyl)-5-amino-4-imidazolecarboxamide <=> Tetrahydrofolate + 1-(5'-Phosphoribosyl)-5-formamido-4-imidazolecarboxamide (R04560, EC 2.1.2.3). Catalysed by phosphoribosylaminoimidazolecarboxamide formyltransferase / IMP cyclohydrolase: purH (QQG74_27390).
Step 11: 1-(5'-Phosphoribosyl)-5-formamido-4-imidazolecarboxamide <=> IMP. IMP + H2O <=> 1-(5'-Phosphoribosyl)-5-formamido-4-imidazolecarboxamide (R01127, EC 3.5.4.10). Catalysed by phosphoribosylaminoimidazolecarboxamide formyltransferase / IMP cyclohydrolase: purH.

[Guanine ribonucleotide biosynthesis, IMP => GDP,GTP (module M00050, partly present)]
Step 1: IMP => Xanthosine 5'-phosphate. Reaction R01130.
Step 2: Xanthosine 5'-phosphate => GMP. ATP + Xanthosine 5'-phosphate + Ammonia <=> AMP + Diphosphate + GMP (R01230, EC 6.3.5.2). Catalysed by GMP synthase (glutamine-hydrolysing): guaA (QQG74_27535). Alternatively: ATP + Xanthosine 5'-phosphate + L-Glutamine + H2O <=> AMP + Diphosphate + GMP + L-Glutamate (R01231, EC 6.3.5.2). Catalysed by GMP synthase (glutamine-hydrolysing): guaA.
Step 3: GMP <=> GDP. Reaction R00332.
Step 4: GDP <=> GTP. ATP + GDP <=> ADP + GTP (R00330, EC 2.7.4.6). Catalysed by nucleoside-diphosphate kinase: ndk.

[Further reactions]
Inosine <=> Hypoxanthine. Inosine + Orthophosphate <=> Hypoxanthine + alpha-D-Ribose 1-phosphate (R01863, EC 2.4.2.1). Catalysed by purine-nucleoside phosphorylase: deoD (QQG74_30260).
Guanosine <=> Guanine. Guanosine + Orthophosphate <=> Guanine + alpha-D-Ribose 1-phosphate (R02147, EC 2.4.2.1). Catalysed by purine-nucleoside phosphorylase: deoD.
Hypoxanthine => IMP. IMP + Diphosphate <=> Hypoxanthine + 5-Phospho-alpha-D-ribose 1-diphosphate (R01132, EC 2.4.2.8). Catalysed by hypoxanthine phosphoribosyltransferase: hpt (QQG74_29865).
Adenine <=> Deoxyadenosine. Deoxyadenosine + Orthophosphate <=> Adenine + 2-Deoxy-D-ribose 1-phosphate (R02557, EC 2.4.2.1). Catalysed by purine-nucleoside phosphorylase: deoD.
dADP <=> dATP. ATP + dADP <=> ADP + dATP (R01137, EC 2.7.4.6). Catalysed by nucleoside-diphosphate kinase: ndk.
Deoxyinosine <=> Hypoxanthine. Deoxyinosine + Orthophosphate <=> Hypoxanthine + 2-Deoxy-D-ribose 1-phosphate (R02748, EC 2.4.2.1). Catalysed by purine-nucleoside phosphorylase: deoD.
Adenosine <=> AMP. ATP + Adenosine <=> ADP + AMP (R00185, EC 2.7.1.20). Catalysed by adenosine kinase: QQG74_05405.
Adenosine <=> Adenine. Adenosine + Orthophosphate <=> Adenine + alpha-D-Ribose 1-phosphate (R01561, EC 2.4.2.1). Catalysed by purine-nucleoside phosphorylase: deoD.
Xanthine => Xanthosine 5'-phosphate. Xanthosine 5'-phosphate + Diphosphate <=> Xanthine + 5-Phospho-alpha-D-ribose 1-diphosphate (R02142, EC 2.4.2.8). Catalysed by hypoxanthine phosphoribosyltransferase: hpt.
Xanthosine <=> Xanthine. Xanthosine + Orthophosphate <=> Xanthine + alpha-D-Ribose 1-phosphate (R02297, EC 2.4.2.1). Catalysed by purine-nucleoside phosphorylase: deoD.
ADP => P1,P4-Bis(5'-adenosyl)tetraphosphate. ADP + ATP <=> Orthophosphate + P1,P4-Bis(5'-adenosyl)tetraphosphate (R00126, EC 2.7.7.53). Catalysed by ATP adenylyltransferase: QQG74_11500.
Guanine => GMP. GMP + Diphosphate <=> Guanine + 5-Phospho-alpha-D-ribose 1-diphosphate (R01229, EC 2.4.2.8). Catalysed by hypoxanthine phosphoribosyltransferase: hpt.
dGDP <=> dGTP. ATP + dGDP <=> ADP + dGTP (R01857, EC 2.7.4.6). Catalysed by nucleoside-diphosphate kinase: ndk.
dGTP => dGMP. dGTP + H2O <=> dGMP + Diphosphate (R01855, EC 3.6.1.-). Catalysed by XTP/dITP diphosphohydrolase: rdgB (QQG74_06115).
N6-Succino-2-amino-2'-deoxyadenylate => dZMP. N6-Succino-2-amino-2'-deoxyadenylate <=> dZMP + Fumarate (R12851, EC 4.3.2.2). Catalysed by adenylosuccinate lyase: purB.
dZDP => dZTP. dZDP + ATP <=> dZTP + ADP (R12853, EC 2.7.4.6). Catalysed by nucleoside-diphosphate kinase: ndk.
Deoxyguanosine <=> Guanine. Deoxyguanosine + Orthophosphate <=> Guanine + 2-Deoxy-D-ribose 1-phosphate (R01969, EC 2.4.2.1). Catalysed by purine-nucleoside phosphorylase: deoD.
GTP => Guanosine 3'-diphosphate 5'-triphosphate. ATP + GTP <=> AMP + Guanosine 3'-diphosphate 5'-triphosphate (R00429, EC 2.7.6.5). Catalysed by GTP diphosphokinase / guanosine-3',5'-bis(diphosphate) 3'-diphosphatase: QQG74_23885.
Guanosine 3',5'-bis(diphosphate) <=> GDP. Guanosine 3',5'-bis(diphosphate) + H2O <=> GDP + Diphosphate (R00336, EC 3.1.7.2). Catalysed by GTP diphosphokinase / guanosine-3',5'-bis(diphosphate) 3'-diphosphatase: QQG74_23885.
IDP <=> ITP. ATP + IDP <=> ADP + ITP (R00722, EC 2.7.4.6). Catalysed by nucleoside-diphosphate kinase: ndk.
ITP => IMP. ITP + H2O <=> IMP + Diphosphate (R00720, EC 3.6.1.66). Catalysed by XTP/dITP diphosphohydrolase: rdgB.
alpha-D-Ribose 1-phosphate <=> D-Ribose 5-phosphate (R01057, EC 5.4.2.2). Catalysed by phosphoglucomutase: pgm (QQG74_10925).
XTP => Xanthosine 5'-phosphate. XTP + H2O <=> Xanthosine 5'-phosphate + Diphosphate (R02720, EC 3.6.1.66). Catalysed by XTP/dITP diphosphohydrolase: rdgB.
dIDP <=> dITP. ATP + dIDP <=> ADP + dITP (R03530, EC 2.7.4.6). Catalysed by nucleoside-diphosphate kinase: ndk.
dITP => 2'-Deoxyinosine 5'-phosphate. dITP + H2O <=> 2'-Deoxyinosine 5'-phosphate + Diphosphate (R03531, EC 3.6.1.66). Catalysed by XTP/dITP diphosphohydrolase: rdgB.
Sulfate => Adenylyl sulfate. ATP + Sulfate <=> Diphosphate + Adenylyl sulfate (R00529, EC 2.7.7.4). Catalysed by sulfate adenylyltransferase subunit 2: cysD (QQG74_04060); sulfate adenylyltransferase: cysC (QQG74_27355).
Adenylyl sulfate => P1,P4-Bis(5'-adenosyl)tetraphosphate. Adenylyl sulfate + ATP <=> Sulfate + P1,P4-Bis(5'-adenosyl)tetraphosphate (R01618, EC 2.7.7.53). Catalysed by ATP adenylyltransferase: QQG74_11500.

[Modules complete in this genome]
Adenine ribonucleotide biosynthesis, IMP => ADP,ATP (M00049)
